GCA_030284685.1 (dienerlab/2026_strain_course): long chain fatty acid ester synthesis (engineered)
Organism: an organism or community that the file does not name
35 reactions and 4 genes.

1. pyruvate:thiamin diphosphate acetaldehydetransferase (decarboxylating) (rxn00011_c0), EC 2.2.1.6
   H+ + Pyruvate + TPP → CO2 + 2-Hydroxyethyl-ThPP  (cytosol)
   Genes: (JASUZV010000003_1_176 or JASUZV010000010_1_8) and JASUZV010000003_1_83 and JASUZV010000003_1_84
   KEGG R00014; MetaNetX MNXR102428

2. Butanoate:CoA ligase (AMP-forming) (rxn00873_c0), EC 6.2.1.2, 6.2.1.3
   ATP + CoA + Butyrate → PPi + H+ + AMP + Butyryl-CoA  (cytosol)
   KEGG R01176; MetaNetX MNXR106852

3. Palmitate:CoA ligase (AMP-forming) (rxn00947_c0), EC 6.2.1.2, 6.2.1.3
   ATP + CoA + Palmitate → PPi + H+ + AMP + Palmitoyl-CoA  (cytosol)
   KEGG R01280; MetaNetX MNXR99153

4. FACOAL140(ISO) (rxn05247_c0), EC 6.2.1.2, 6.2.1.3
   ATP + CoA + fa1 → PPi + AMP + fa1coa  (cytosol)

5. FACOAL150(anteiso) (rxn05248_c0), EC 6.2.1.2, 6.2.1.3
   ATP + CoA + fa4 → PPi + AMP + fa4coa  (cytosol)

6. FACOAL150(ISO) (rxn05249_c0), EC 6.2.1.2, 6.2.1.3
   ATP + CoA + fa3 → PPi + AMP + fa3coa  (cytosol)

7. FACOAL160(ISO) (rxn05250_c0), EC 6.2.1.2, 6.2.1.3
   ATP + CoA + fa6 → PPi + AMP + fa6coa  (cytosol)

8. FACOAL170(anteiso) (rxn05251_c0), EC 6.2.1.2, 6.2.1.3
   ATP + CoA + fa12 → PPi + AMP + fa12coa  (cytosol)

9. FACOAL170(ISO) (rxn05252_c0), EC 6.2.1.2, 6.2.1.3
   ATP + CoA + fa11 → PPi + AMP + fa11coa  (cytosol)

10. acyl-coenzyme A ligase (rxn05736_c0), EC 6.2.1.2, 6.2.1.3
   ATP + CoA + Myristic acid → PPi + H+ + AMP + Myristoyl-CoA  (cytosol)

11. fatty-acid-CoA ligase (decanoate transport via vectoral Co-A coupling) (rxn08448_c0), EC 6.2.1.2, 6.2.1.3
   ATP [cytosol] + CoA [cytosol] + H+ [extracellular space] + Decanoate [extracellular space] → PPi [cytosol] + 2 H+ [cytosol] + AMP [cytosol] + Decanoyl-CoA [cytosol]

12. fatty-acid-CoA ligase (dodecanoate transport via vectoral Co-A coupling) (rxn08449_c0), EC 6.2.1.2, 6.2.1.3
   ATP [cytosol] + CoA [cytosol] + H+ [extracellular space] + ddca [extracellular space] → PPi [cytosol] + 2 H+ [cytosol] + AMP [cytosol] + Lauroyl-CoA [cytosol]

13. fatty-acid-CoA ligase (tetradecanoate transport via vectoral Co-A coupling) (rxn08450_c0), EC 6.2.1.2, 6.2.1.3
   ATP [cytosol] + CoA [cytosol] + H+ [extracellular space] + Myristic acid [extracellular space] → PPi [cytosol] + 2 H+ [cytosol] + AMP [cytosol] + Myristoyl-CoA [cytosol]

14. fatty-acid-CoA ligase (tetradecenoate transport via vectoral Co-A coupling) (rxn08451_c0), EC 6.2.1.2, 6.2.1.3
   ATP [cytosol] + CoA [cytosol] + H+ [extracellular space] + tetradecenoate [extracellular space] → PPi [cytosol] + H+ [cytosol] + AMP [cytosol] + Tetradecenoyl-CoA [cytosol]

15. fatty-acid-CoA ligase (hexadecanoate transport via vectoral Co-A coupling) (rxn08452_c0), EC 6.2.1.2, 6.2.1.3
   ATP [cytosol] + CoA [cytosol] + H+ [extracellular space] + Palmitate [extracellular space] → PPi [cytosol] + 2 H+ [cytosol] + AMP [cytosol] + Palmitoyl-CoA [cytosol]

16. fatty-acid-CoA ligase (hexadecenoate transport via vectoral Co-A coupling) (rxn08453_c0), EC 6.2.1.2, 6.2.1.3
   ATP [cytosol] + CoA [cytosol] + H+ [extracellular space] + hexadecenoate [extracellular space] → PPi [cytosol] + H+ [cytosol] + AMP [cytosol] + Hexadecenoyl-CoA [cytosol]

17. fatty-acid-CoA ligase (octadecanoate transport via vectoral Co-A coupling) (rxn08454_c0), EC 6.2.1.2, 6.2.1.3
   ATP [cytosol] + CoA [cytosol] + H+ [extracellular space] + ocdca [extracellular space] → PPi [cytosol] + 2 H+ [cytosol] + AMP [cytosol] + strcoa [cytosol]

18. fatty-acid-CoA ligase (octadecenoate transport via vectoral Co-A coupling) (rxn08455_c0), EC 6.2.1.2, 6.2.1.3
   ATP [cytosol] + CoA [cytosol] + H+ [extracellular space] + octadecenoate [extracellular space] → PPi [cytosol] + H+ [cytosol] + AMP [cytosol] + Octadecenoyl-CoA [cytosol]

19. fatty-acid-CoA ligase (hexanoate transport via vectoral Co-A coupling) (rxn08456_c0), EC 6.2.1.2, 6.2.1.3
   ATP [cytosol] + CoA [cytosol] + H+ [extracellular space] + Hexanoate [extracellular space] → PPi [cytosol] + 2 H+ [cytosol] + AMP [cytosol] + Hexanoyl-CoA [cytosol]

20. fatty-acid-CoA ligase (octanoate transport via vectoral Co-A coupling) (rxn08457_c0), EC 6.2.1.2, 6.2.1.3
   ATP [cytosol] + CoA [cytosol] + H+ [extracellular space] + octanoate [extracellular space] → PPi [cytosol] + 2 H+ [cytosol] + AMP [cytosol] + Octanoyl-CoA [cytosol]

21. octanoyl-CoA ligase (rxn09444_c0), EC 6.2.1.2, 6.2.1.3
   ATP + CoA + octanoate → PPi + H+ + AMP + Octanoyl-CoA  (cytosol)
   MetaNetX MNXR99205

22. fatty-acid--CoA ligase (octadecynoate) (rxn09447_c0), EC 6.2.1.2, 6.2.1.3
   ATP + CoA + octadecynoate → PPi + AMP + Octadecynoyl-CoA  (cytosol)

23. acyl-coenzyme A ligase (rxn09449_c0), EC 6.2.1.2, 6.2.1.3
   ATP + CoA + ocdca → PPi + H+ + AMP + strcoa  (cytosol)
   MetaNetX MNXR99164

24. acyl-coenzyme A ligase (rxn09452_c0), EC 6.2.1.2, 6.2.1.3
   ATP + CoA + ddca → PPi + H+ + AMP + Lauroyl-CoA  (cytosol)
   MetaNetX MNXR120051

25. fatty-acid--CoA ligase (decanoate), peroxisomal (rxn09453_c0), EC 6.2.1.2, 6.2.1.3
   ATP + CoA + Decanoate → PPi + H+ + AMP + Decanoyl-CoA  (cytosol)
   MetaNetX MNXR118203

26. fatty-acid--CoA ligase (Iso-C16:1) (rxn10019_c0), EC 6.2.1.2, 6.2.1.3
   ATP + CoA + Fatty acid (Iso-C16:1) ⇌ PPi + H+ + AMP + Iso-C16:1 CoA  (cytosol)

27. fatty-acid--CoA ligase (anteiso-C17:1) (rxn10020_c0), EC 6.2.1.2, 6.2.1.3
   ATP + CoA + Fatty acid (Anteiso-C17:1) ⇌ PPi + H+ + AMP + Anteiso-C17:1 CoA  (cytosol)

28. fatty-acid--CoA ligase (Iso-C17:1) (rxn10021_c0), EC 6.2.1.2, 6.2.1.3
   ATP + CoA + Fatty acid (Iso-C17:1) ⇌ PPi + H+ + AMP + Iso-C17:1 CoA  (cytosol)

29. fatty-acid--CoA ligase (Iso-C14:0) (rxn10404_c0), EC 6.2.1.2, 6.2.1.3
   ATP + CoA + fa1 → PPi + AMP + Iso-C14:0 CoA  (cytosol)

30. fatty-acid--CoA ligase (anteiso-C15:0) (rxn10405_c0), EC 6.2.1.2, 6.2.1.3
   ATP + CoA + fa4 → PPi + AMP + Anteiso-C15:0 CoA  (cytosol)

31. fatty-acid--CoA ligase (Iso-C15:0) (rxn10406_c0), EC 6.2.1.2, 6.2.1.3
   ATP + CoA + fa3 → PPi + AMP + Iso-C15:0 CoA  (cytosol)

32. fatty-acid--CoA ligase (Iso-C16:0) (rxn10407_c0), EC 6.2.1.2, 6.2.1.3
   ATP + CoA + fa6 → PPi + AMP + Iso-C16:0 CoA  (cytosol)

33. fatty-acid--CoA ligase (Iso-C17:0) (rxn10409_c0), EC 6.2.1.2, 6.2.1.3
   ATP + CoA + fa11 → PPi + AMP + Iso-C17:0 CoA  (cytosol)

34. acyl coa transferase (c18:1(c9)) (rxn12282_c0), EC 6.2.1.2, 6.2.1.3
   ATP + CoA + Oleate → PPi + H+ + AMP + cis-octadec-9-enoyl-coa  (cytosol)
   MetaNetX MNXR122919

35. 4-Methyl-2-oxopentanoate decarboxylase (rxn13209_c0), EC 4.1.1.72
   H+ + 4MOP → CO2 + 3-Methylbutanal  (cytosol)
   MetaNetX MNXR95033